KBase model GCF_000163895.2: Folate biosynthesis
Organism: Filifactor alocis ATCC 35896
5 reactions and 2 genes.
The model file names no subsystems; reactions are grouped by the subsystem or pathway that their identifiers have in BiGG, VMH, KEGG or MetaCyc, so a group may be only a fragment of its pathway.

1. Tetrahydrofolate:L-glutamate gamma-ligase (ADP-forming), EC 6.3.2.17
   ATP + L-Glutamate + Tetrahydrofolate => ADP + Phosphate + H+ + THF-L-glutamate  (cytosol)
   Genes: HMPREF0389_RS02685 and HMPREF0389_RS01715

2. 2-Amino-4-hydroxy-6-(erythro-1,2,3-trihydroxypropyl) dihydropteridine triphosphate phosphohydrolase (alkaline optimum), EC 3.1.3.1
   3 H2O + 7,8-Dihydroneopterin 3'-triphosphate => 3 Phosphate + 3 H+ + Dihydroneopterin  (cytosol)

3. 2-amino-4-hydroxy-6-(D-erythro-1,2,3-trihydroxypropyl)-7,8-dihydropteridine glycolaldehyde-lyase, EC 4.1.2.25
   Dihydroneopterin => Glycolaldehyde + 6-hydroxymethyl dihydropterin  (cytosol)

4. 2-amino-4-hydroxy-6-hydroxymethyl-7,8-dihydropteridine:4-aminobenzoate 2-amino-4-hydroxydihydropteridine-6-methenyltransferase, EC 2.5.1.15
   ABEE + 6-hydroxymethyl dihydropterin => H2O + Dihydropteroate  (cytosol)

5. 7,8-dihydropteroate:L-glutamate ligase (ADP-forming), EC 6.3.2.12, 6.3.2.17
   ATP + L-Glutamate + Dihydropteroate => ADP + Phosphate + H+ + Dihydrofolate  (cytosol)
   Genes: HMPREF0389_RS02685 and HMPREF0389_RS01715

Genes: HMPREF0389_RS02685, HMPREF0389_RS01715